One subsystem of AGORA2 Escherichia coli J53, a genome-scale metabolic model of Escherichia coli J53, version 2.01: 44 reactions and 62 genes.

1. 1-Pyrroline-4-hydroxy-2-carboxylate aminohydrolase (decyclizing), EC 3.5.4.22
   1-Pyrroline-4-hydroxy-2-carboxylate + H2O + H+ <=> 2,5-Dioxopentanoate + Ammonium  (cytosol)
   Genes: OQE_RS04880
   MetaNetX MNXR93752

2. 5-deoxyadenosine nuclosidase
   5-Deoxyadenosine + H2O => 5-deoxyribose + Adenine  (cytosol)

3. Trans-aconitate methyltransferase, EC 2.1.1.144
   trans-Aconitate + S-Adenosyl-L-methionine => E-3-carboxy-2-pentenedioate 6-methyl ester + S-Adenosyl-L-homocysteine  (cytosol)
   Genes: WP_001286597.1 or OQE_RS10105
   MetaNetX MNXR441

4. S-Adenosyl-L-methionine:[myelin-basic-protein]-arginine N-omega methyltransferase
   S-Adenosyl-L-methionine + [Myeline basic protein] L-arginine <=> S-Adenosyl-L-homocysteine + H+ + [Myeline basic protein] N(omega)-methyl-L-arginine  (cytosol)
   Genes: WP_000096011.1

5. acetylornithine transaminase, EC 2.6.1.11
   N(2)-acetyl-L-ornithine + 2-Oxoglutarate <=> 2-acetamido-5-oxopentanoate + L-glutamate  (cytosol)
   Genes: 1144303.3.4331_7.peg
   MetaNetX MNXR30610

6. glutamate 5-kinase, EC 2.7.2.11
   ATP + L-glutamate => ADP + L-Glutamate 5-phosphate  (cytosol)
   Genes: OQE_RS17560
   MetaNetX MNXR32778

7. glutamate-5-semialdehyde dehydrogenase, EC 1.2.1.41
   L-Glutamate 5-phosphate + H+ + NADPH => L-Glutamate 5-semialdehyde + NADP+ + phosphate  (cytosol)

8. ornithine transacetylase, EC 2.3.1.35
   N(2)-acetyl-L-ornithine + L-glutamate <=> N-acetyl-L-glutamate(2-) + Ornithine  (cytosol)
   Genes: 1144303.3.4332.peg
   MetaNetX MNXR32051

9. acetylglutamate kinase, EC 2.7.2.8
   N-acetyl-L-glutamate(2-) + ATP => N-acetyl-L-gamma-glutamyl phosphate(3-) + ADP  (cytosol)
   Genes: (WP_001295507.1 or OQE_RS00950) or (OQE_RS00950 or WP_001295507.1)
   MetaNetX MNXR382

10. L-Arginine:glycine amidinotransferase
   4-Aminobutanoate + L-arginine <=> 4-Guanidinobutanoate + Ornithine  (cytosol)
   Genes: OQE_RS06940 or OQE_RS04145 or OQE_RS14575 or OQE_RS00890

11. 4-Guanidinobutanoate amidinohydrolase
   4-Guanidinobutanoate + H2O <=> 4-Aminobutanoate + Urea  (cytosol)
   Genes: WP_001301240.1 or OQE_RS02755

12. Adenosylmethionine Decarboxylase, EC 4.1.1.50
   S-Adenosyl-L-methionine + H+ => S-Adenosylmethioninamine + CO2  (cytosol)
   Genes: OQE_RS03635
   Rhea 15984; KEGG R00178; MetaNetX MNXR95455

13. allophanate hydrolase, EC 3.5.1.54
   Allophanate + H2O + 3 H+ => 2 CO2 + 2 Ammonium  (cytosol)
   Genes: WP_000912724.1 or (OQE_RS06205 and OQE_RS06210)
   MetaNetX MNXR81667

14. amidase, EC 3.5.1.4
   4-Guanidinobutanamide + H2O => 4-Guanidinobutanoate + Ammonium  (cytosol)
   Genes: OQE_RS03180
   MetaNetX MNXR81677

15. amidase, EC 3.5.1.4
   H2O + 2-Phenylacetamide => Ammonium + phenylacetate  (cytosol)
   Genes: OQE_RS03180
   MetaNetX MNXR81678

16. amidase, EC 3.5.1.4
   Acetamide + H2O => Acetate + Ammonium  (cytosol)
   Genes: OQE_RS03180
   MetaNetX MNXR81680

17. amidase, EC 3.5.1.4
   Acrylamide + H2O => acrylate + Ammonium  (cytosol)
   Genes: OQE_RS03180
   MetaNetX MNXR81681

18. arginine decarboxylase, EC 4.1.1.19
   L-arginine + H+ => agmatinium(2+) + CO2  (cytosol)
   Genes: OQE_RS01705 or OQE_RS16735 or (WP_000978651.1 or WP_001300904.1)
   MetaNetX MNXR778

19. agmatinase, EC 3.5.3.11
   agmatinium(2+) + H2O => Putrescine + Urea  (cytosol)
   Genes: WP_000105566.1 or OQE_RS16730
   MetaNetX MNXR558

20. Spermidine:putrescine 4-aminobutyltransferase
   Putrescine + Spermidine <=> trimethylenediaminium + Homospermidine  (cytosol)
   Genes: OQE_RS00850 or WP_001295694.1

21. Putrescine:putrescine 4-aminobutyltransferase (ammonia-forming)
   2 Putrescine <=> Homospermidine + Ammonium  (cytosol)
   Genes: OQE_RS00850 or WP_001295694.1

22. Putrescine Transaminase, EC 2.6.1.29
   2-Oxoglutarate + Putrescine => 4-Aminobutanal + L-glutamate  (cytosol)
   Genes: WP_001301395.1 or OQE_RS17360
   MetaNetX MNXR32288

23. Arginine racemase
   L-arginine <=> D-arginine  (cytosol)
   Genes: OQE_RS14010 or OQE_RS00395

24. Arginine succinyltransferase, EC 2.3.1.109
   L-arginine + Succinyl-CoA => CoA + H+ + N2-Succinyl-L-arginine  (cytosol)
   Genes: OQE_RS11160 or WP_000989419.1
   MetaNetX MNXR879

25. Succinylarginine dihydrolase, EC 2.6.1.69
   2 H2O + 2 H+ + N2-Succinyl-L-arginine => CO2 + 2 Ammonium + N2-Succinyl-L-ornithine  (cytosol)
   Genes: WP_000994973.1 or OQE_RS11150
   MetaNetX MNXR84149

26. Succinylornithine transaminase, EC 2.6.1.81
   2-Oxoglutarate + N2-Succinyl-L-ornithine => L-glutamate + N2-Succinyl-L-glutamate 5-semialdehyde  (cytosol)
   Genes: OQE_RS11165
   MetaNetX MNXR32423

27. Succinylglutamic semialdehyde dehydrogenase, EC 1.2.1.71
   H2O + NAD+ + N2-Succinyl-L-glutamate 5-semialdehyde => 2 H+ + NADH + N2-Succinyl-L-glutamate  (cytosol)
   Genes: OQE_RS11155
   MetaNetX MNXR4831

28. Succinylglutamate desuccinylase, EC 3.5.1.96
   H2O + N2-Succinyl-L-glutamate => L-glutamate + Succinate  (cytosol)
   Genes: (OQE_RS11145 or WP_000368506.1) or (WP_000368506.1 or OQE_RS11145)
   MetaNetX MNXR32394

29. Carbamate kinase
   ATP + CO2 + Ammonium => ADP + Carbamoyl phosphate + 2 H+  (cytosol)
   Genes: WP_000855379.1 or OQE_RS05390 or OQE_RS02815

30. N-acetylornithine carbamoyltransferase, EC 2.1.3.9
   N(2)-acetyl-L-ornithine + Carbamoyl phosphate => N-Acetyl-L-citrulline + phosphate  (cytosol)
   Genes: OQE_RS14580 or WP_000087280.1 or OQE_RS16720 or WP_000098614.1
   MetaNetX MNXR8742

31. Creatinine iminohydrolase
   creatinine + H2O + H+ <=> N-Methylhydantoin + Ammonium  (cytosol)
   Genes: WP_001176295.1 or OQE_RS09020

32. L-Erythro-4-Hydroxyglutamate:2-Oxoglutarate Aminotransferase, EC 2.6.1.1
   2-Oxoglutarate + erythro-4-hydroxy-L-glutamate(1-) => 4-hydroxy-2-oxoglutarate(2-) + L-glutamate  (cytosol)
   Genes: WP_000462687.1 or OQE_RS07450
   MetaNetX MNXR33771

33. 2-dehydro-3-deoxy-phosphogluconate aldolase, EC 4.1.2.14
   4-hydroxy-2-oxoglutarate(2-) <=> glyoxylate + Pyruvate  (cytosol)
   Genes: (OQE_RS11690 and OQE_RS11690) or OQE_RS11690
   MetaNetX MNXR1487

34. gamma-glutamyl-gamma aminobutyric acid dehydrogenase, EC 1.2.1.-
   gamma-glutamyl-gamma-butyraldehyde + H2O + NADP+ <=> gamma-glutamyl-gamma aminobutyric acid + 2 H+ + NADPH  (cytosol)
   Genes: OQE_RS09130 or (WP_000799956.1 or OQE_RS19085)
   MetaNetX MNXR2598

35. Gamma-glutamyl-gamma aminobutyric acid dehydrogenase, NAD, EC 1.2.1.-
   gamma-glutamyl-gamma-butyraldehyde + H2O + NAD+ <=> gamma-glutamyl-gamma aminobutyric acid + 2 H+ + NADH  (cytosol)
   Genes: OQE_RS09130 or (OQE_RS19085 or WP_000799956.1)
   MetaNetX MNXR85589

36. methylthioadenosine nucleosidase, EC 3.2.2.16
   5-Methylthioadenosine + H2O => 5-Methylthio-D-ribose + Adenine  (cytosol)
   Genes: OQE_RS03450 and OQE_RS03450
   MetaNetX MNXR3638

37. L-ProlineNADP+ 5-oxidoreductase, EC 1.5.1.2
   NADP+ + L-proline <=> 1-Pyrroline-5-carboxylate + 2 H+ + NADPH  (cytosol)
   Genes: WP_001295331.1 or OQE_RS04755
   MetaNetX MNXR7299

38. L-ProlineNAD+ 5-Oxidoreductase, EC 1.5.1.2, 1.5.99.8
   NAD+ + L-proline => 1-Pyrroline-5-carboxylate + 2 H+ + NADH  (cytosol)
   Genes: WP_001295331.1 or OQE_RS04755
   Rhea 14108; KEGG R01248; MetaNetX MNXR102303

39. Proline Dehydrogenase, EC 1.5.-.-, 1.5.99.8
   FAD + L-proline => 1-Pyrroline-5-carboxylate + FADH2 + H+  (cytosol)
   Genes: OQE_RS07875
   KEGG R10507; MetaNetX MNXR103187

40. Proline dehydrogenase (trans-4-Hydroxy-L-proline), EC 1.5.99.8
   trans-4-hydroxy-L-proline + FAD <=> L-1-Pyrroline-3-hydroxy-5-carboxylate + FADH2 + H+  (cytosol)
   Genes: OQE_RS07875
   MetaNetX MNXR85051

41. Glutathionylspermidine amidase, EC 3.5.1.78
   Glutathionylspermidine + H2O => Reduced glutathione + Spermidine  (cytosol)
   Genes: OQE_RS16980
   MetaNetX MNXR2822

42. Glutathionylspermidine synthetase, EC 6.3.1.8
   ATP + Reduced glutathione + Spermidine => ADP + Glutathionylspermidine + H+ + phosphate  (cytosol)
   Genes: OQE_RS16980
   MetaNetX MNXR2823

43. Spermidine acetyltransferase, EC 2.3.1.57
   Acetyl-CoA + Spermidine => N(1)-acetylspermidinium(2+) + CoA + H+  (cytosol)
   Genes: WP_001138581.1 or OQE_RS10355
   MetaNetX MNXR104491

44. Spermidine acetyltransferase (N8), EC 2.3.1.57, 2.6.1.29
   Acetyl-CoA + Spermidine => CoA + H+ + N(8)-acetylspermidinium(2+)  (cytosol)
   Genes: OQE_RS10355 or WP_001138581.1
   MetaNetX MNXR104492

Subsystem: Arginine and proline metabolism